# Biosynthesis of nucleotide sugars - Bacteroides caecimuris
KEGG pathway bcae01250
Organism: Bacteroides caecimuris (Prokaryotes > Bacteria > Bacteroidota > Bacteroides)
Derived from the reference map by orthology, which does not show that the pathway is active here.
Only part of this genome's gene assignments is listed here.
Class: Pathway map

CMP-KDO biosynthesis, ribulose-5P => CMP-KDO (module M00063, complete in this genome)
1. D-Ribulose 5-phosphate => D-Arabinose 5-phosphate. D-Arabinose 5-phosphate <=> D-Ribulose 5-phosphate (R01530, EC 5.3.1.13). Catalysed by arabinose-5-phosphate isomerase: A4V03_18795.
2. D-Arabinose 5-phosphate => 3-Deoxy-D-manno-octulosonate 8-phosphate. 3-Deoxy-D-manno-octulosonate 8-phosphate + Orthophosphate <=> Phosphoenolpyruvate + D-Arabinose 5-phosphate + H2O (R03254, EC 2.5.1.55). Catalysed by 2-dehydro-3-deoxyphosphooctonate aldolase (KDO 8-P synthase): A4V03_02915.
3. 3-Deoxy-D-manno-octulosonate 8-phosphate => 3-Deoxy-D-manno-octulosonate. 3-Deoxy-D-manno-octulosonate 8-phosphate + H2O <=> 3-Deoxy-D-manno-octulosonate + Orthophosphate (R03350, EC 3.1.3.45). Catalysed by 3-deoxy-D-manno-octulosonate 8-phosphate phosphatase (KDO 8-P phosphatase): A4V03_12385.
4. 3-Deoxy-D-manno-octulosonate => CMP-3-deoxy-D-manno-octulosonate. CTP + 3-Deoxy-D-manno-octulosonate <=> Diphosphate + CMP-3-deoxy-D-manno-octulosonate (R03351, EC 2.7.7.38). Catalysed by 3-deoxy-manno-octulosonate cytidylyltransferase (CMP-KDO synthetase): A4V03_08965.

dTDP-L-Rha biosynthesis, Glc-1P => dTDP-L-Rha (module M00793, complete in this genome)
1. D-Glucose 1-phosphate => dTDP-glucose. dTTP + D-Glucose 1-phosphate <=> Diphosphate + dTDP-glucose (R02328, EC 2.7.7.24). Catalysed by glucose-1-phosphate thymidylyltransferase: A4V03_13005.
2. dTDP-glucose => dTDP-4-oxo-6-deoxy-D-glucose. dTDP-glucose <=> dTDP-4-oxo-6-deoxy-D-glucose + H2O (R06513, EC 4.2.1.46). Catalysed by dTDP-glucose 4,6-dehydratase: A4V03_13010.
3. dTDP-4-oxo-6-deoxy-D-glucose <=> dTDP-4-dehydro-beta-L-rhamnose (R06514, EC 5.1.3.13). Catalysed by dTDP-4-dehydrorhamnose 3,5-epimerase: A4V03_08670.
4. dTDP-4-dehydro-beta-L-rhamnose => dTDP-L-rhamnose. dTDP-L-rhamnose + NADP+ <=> dTDP-4-dehydro-beta-L-rhamnose + NADPH + H+ (R02777, EC 1.1.1.133). Catalysed by dTDP-4-dehydrorhamnose reductase: A4V03_12520.

GDP-Man biosynthesis, Fru-6P => GDP-Man (module M01000, complete in this genome)
1. D-Fructose 6-phosphate <=> D-Mannose 6-phosphate. D-Mannose 6-phosphate <=> D-Fructose 6-phosphate (R00772, EC 5.3.1.8). Catalysed by mannose-6-phosphate isomerase: A4V03_06605.
2. D-Mannose 6-phosphate <=> D-Mannose 1-phosphate (R01818, EC 5.4.2.8). Catalysed by phosphomannomutase: A4V03_01700.
3. D-Mannose 1-phosphate => GDP-mannose. GTP + D-Mannose 1-phosphate <=> Diphosphate + GDP-mannose (R00885, EC 2.7.7.13). Catalysed by mannose-1-phosphate guanylyltransferase: A4V03_10130, A4V03_16680.

GDP-L-Fuc biosynthesis, GDP-Man => GDP-L-Fuc (module M01016, complete in this genome)
1. GDP-mannose => GDP-4-dehydro-6-deoxy-D-mannose. GDP-mannose <=> GDP-4-dehydro-6-deoxy-D-mannose + H2O (R00888, EC 4.2.1.47). Catalysed by GDPmannose 4,6-dehydratase: A4V03_07015.
2. GDP-4-dehydro-6-deoxy-D-mannose => GDP-L-fucose. GDP-L-fucose + NADP+ <=> GDP-4-dehydro-6-deoxy-D-mannose + NADPH + H+ (R05692, EC 1.1.1.271). Catalysed by GDP-L-fucose synthase: A4V03_07010.

UDP-Galf biosynthesis, UDP-Glc => UDP-Galf (module M01004, complete in this genome)
1. UDP-glucose <=> UDP-alpha-D-galactose (R00291, EC 5.1.3.2). Catalysed by UDP-glucose 4-epimerase: A4V03_09800.
2. UDP-alpha-D-galactose <=> UDP-alpha-D-galactofuranose (R00505, EC 5.4.99.9). Catalysed by UDP-galactopyranose mutase: A4V03_11615.

GDP-L-Fuc biosynthesis, L-Fuc => GDP-L-Fuc (module M01001, complete in this genome)
1. L-Fucose => L-Fucose 1-phosphate. ATP + L-Fucose <=> ADP + L-Fucose 1-phosphate (R03161, EC 2.7.1.52). Catalysed by fucokinase / fucose-1-phosphate guanylyltransferase: fkp (A4V03_13765).
2. L-Fucose 1-phosphate => GDP-L-fucose. GTP + L-Fucose 1-phosphate <=> Diphosphate + GDP-L-fucose (R01951, EC 2.7.7.30). Catalysed by fucokinase / fucose-1-phosphate guanylyltransferase: fkp.

UDP-MurNAc biosynthesis, Fru-6P => UDP-MurNAc (module M00995, partly present)
1. D-Fructose 6-phosphate => D-Glucosamine 6-phosphate. L-Glutamine + D-Fructose 6-phosphate <=> L-Glutamate + D-Glucosamine 6-phosphate (R00768, EC 2.6.1.16). Catalysed by glutamine---fructose-6-phosphate transaminase (isomerizing): A4V03_10150.
2. D-Glucosamine 6-phosphate => alpha-D-Glucosamine 1-phosphate. Reaction R02060.
3. alpha-D-Glucosamine 1-phosphate => N-Acetyl-alpha-D-glucosamine 1-phosphate. Reaction R05332.
4. N-Acetyl-alpha-D-glucosamine 1-phosphate => UDP-N-acetyl-alpha-D-glucosamine. Reaction R00416.
5. UDP-N-acetyl-alpha-D-glucosamine => UDP-N-acetyl-3-(1-carboxyvinyl)-D-glucosamine. Phosphoenolpyruvate + UDP-N-acetyl-alpha-D-glucosamine <=> UDP-N-acetyl-3-(1-carboxyvinyl)-D-glucosamine + Orthophosphate (R00660, EC 2.5.1.7). Catalysed by UDP-N-acetylglucosamine 1-carboxyvinyltransferase: A4V03_13070.
6. UDP-N-acetyl-3-(1-carboxyvinyl)-D-glucosamine => UDP-N-acetylmuramate. UDP-N-acetylmuramate + NAD+ <=> UDP-N-acetyl-3-(1-carboxyvinyl)-D-glucosamine + NADH + H+ (R03191, EC 1.3.1.98). Catalysed by UDP-N-acetylmuramate dehydrogenase: A4V03_11045. Alternatively: UDP-N-acetylmuramate + NADP+ <=> UDP-N-acetyl-3-(1-carboxyvinyl)-D-glucosamine + NADPH + H+ (R03192, EC 1.3.1.98). Catalysed by UDP-N-acetylmuramate dehydrogenase: A4V03_11045.

UDP-Glc biosynthesis, Glc => UDP-Glc (module M00549, partly present)
1. alpha-D-Glucose => alpha-D-Glucose 6-phosphate. ATP + alpha-D-Glucose <=> ADP + alpha-D-Glucose 6-phosphate (R01786, EC 2.7.1.2). Catalysed by glucokinase: A4V03_04705, A4V03_15525, A4V03_19015.
2. alpha-D-Glucose 6-phosphate => D-Glucose 1-phosphate. D-Glucose 1-phosphate <=> alpha-D-Glucose 6-phosphate (R00959, EC 5.4.2.2). Catalysed by phosphoglucomutase: A4V03_11580.
3. D-Glucose 1-phosphate => UDP-glucose. Reaction R00289.

Further reactions
Sedoheptulose 7-phosphate <=> D-glycero-beta-D-manno-Heptose 7-phosphate (R05645, EC 5.3.1.28). Catalysed by D-sedoheptulose 7-phosphate isomerase: A4V03_19010.
Sedoheptulose 7-phosphate <=> D-glycero-alpha-D-manno-Heptose 7-phosphate (R09769, EC 5.3.1.28). Catalysed by D-sedoheptulose 7-phosphate isomerase: A4V03_19010.
UDP-glucose => UDP-glucuronate. UDP-glucose + H2O + 2 NAD+ <=> UDP-glucuronate + 2 NADH + 2 H+ (R00286, EC 1.1.1.22). Catalysed by UDPglucose 6-dehydrogenase: A4V03_08665.
alpha-D-Galactose => alpha-D-Galactose 1-phosphate. ATP + alpha-D-Galactose <=> ADP + alpha-D-Galactose 1-phosphate (R01092, EC 2.7.1.6). Catalysed by galactokinase: A4V03_06590.
UDP-N-acetyl-alpha-D-glucosamine <=> UDP-N-acetyl-D-mannosamine (R00420, EC 5.1.3.14). Catalysed by UDP-N-acetylglucosamine 2-epimerase (non-hydrolysing): A4V03_07105.
alpha-D-Glucose 6-phosphate <=> D-Fructose 6-phosphate (R13199, EC 5.3.1.9). Catalysed by glucose-6-phosphate isomerase: A4V03_13745.
UDP-L-arabinose <=> UDP-L-arabinofuranose (R09009, EC 5.4.99.9). Catalysed by UDP-galactopyranose mutase: A4V03_11615.
D-Fructose => D-Fructose 6-phosphate. ATP + D-Fructose <=> ADP + D-Fructose 6-phosphate (R00760, EC 2.7.1.4). Catalysed by fructokinase: A4V03_12620, A4V03_18790.

Modules complete in this genome
CMP-KDO biosynthesis, ribulose-5P => CMP-KDO (M00063)
dTDP-L-Rha biosynthesis, Glc-1P => dTDP-L-Rha (M00793)
GDP-L-Fuc biosynthesis, GDP-Man => GDP-L-Fuc (M01016)
UDP-Galf biosynthesis, UDP-Glc => UDP-Galf (M01004)
GDP-L-Fuc biosynthesis, L-Fuc => GDP-L-Fuc (M01001)
GDP-Man biosynthesis, Fru-6P => GDP-Man (M01000)
